Glycine, serine and threonine metabolism in an organism or community that the file does not name
Subsystem of BiGG (Jingyi-Cai/OptME), a genome-scale metabolic model of an organism or community that the file does not name. It holds 55 reactions.
The model file names no subsystems; reactions are grouped by the subsystem or pathway that their identifiers have in BiGG, VMH, KEGG or MetaCyc, so a group may be only a fragment of its pathway.

1. Glycine hydroxymethyltransferase  reversible  mitochondrial, EC 2.1.2.1
   L-Serine + 5,6,7,8-Tetrahydrofolate ⇌ Glycine + H2O + 5,10-Methylenetetrahydrofolate  (mitochondrion)

2. Glycine cleavage complex  lipoamide   mitochondrial, EC 1.4.4.2
   Glycine + H+ + Lipoamide → S aminomethyldihydrolipoamide + CO2  (mitochondrion)

3. Glycine cleavage system  lipoamide  irreversible  mitochondrial, EC 2.1.2.10
   S aminomethyldihydrolipoamide + 5,6,7,8-Tetrahydrofolate → Dihydrolipoamide + 5,10-Methylenetetrahydrofolate + Ammonium  (mitochondrion)

4. Glycine C-acetyltransferase, EC 2.3.1.29, 2.3.1.37
   Acetyl-CoA + Glycine ⇌ L-2-Amino-3-oxobutanoate + Coenzyme A  (mitochondrion)

5. L-2-amino-3-oxobutanoate decarboxylation, mitochondrial  (spontaneous), EC 1.1.1.381
   L-2-Amino-3-oxobutanoate + H+ → Aminoacetone + CO2  (mitochondrion)

6. Glycine dehydrogenase (decarboxylating), EC 1.4.4.2
   Glycine + Lipoylprotein → S Aminomethyldihydrolipoylprotein + CO2  (mitochondrion)

7. Glycine cleavage complex  lipoylprotein  irreversible  mitochondrial, EC 2.1.2.10
   S Aminomethyldihydrolipoylprotein + 5,6,7,8-Tetrahydrofolate → Dihydrolipolprotein + 5,10-Methylenetetrahydrofolate + Ammonium  (mitochondrion)

8. Glycine cleavage complex  lipoylprotein   mitochondrial, EC 1.8.1.4
   Dihydrolipolprotein + Nicotinamide adenine dinucleotide → H+ + Lipoylprotein + Nicotinamide adenine dinucleotide - reduced  (mitochondrion)

9. Glycine cleavage complex  lipoylprotein   mitochondrial, EC 1.4.4.2
   Glycine + H+ + Lipoylprotein → S Aminomethyldihydrolipoylprotein + CO2  (mitochondrion)

10. Glycine transaminase, EC 2.6.1.4, 2.6.1.44
   L-Glutamate + Glyoxylate ⇌ 2-Oxoglutarate + Glycine  (mitochondrion)

11. 5 aminolevulinate synthase, EC 2.3.1.37
   Glycine + H+ + Succinyl-CoA → 5-Amino-4-oxopentanoate + CO2 + Coenzyme A  (mitochondrion)

12. Serine--glyoxylate aminotransferase, EC 2.6.1.45
   Glyoxylate + L-Serine ⇌ Glycine + Hydroxypyruvate  (mitochondrion)

13. Glycerate dehydrogenase, mitochondrial, EC 1.1.1.26, 1.1.1.29, 1.1.1.81
   H+ + Hydroxypyruvate + Nicotinamide adenine dinucleotide - reduced → (R)-Glycerate + Nicotinamide adenine dinucleotide  (mitochondrion)

14. Glycine-cleavage complex, EC 1.4.4.2
   Glycine + H+ + Lipoylprotein → S Aminomethyldihydrolipoylprotein + CO2  (cytosol)

15. 2-Oxobutanoate dehydrogenase, cytosolic
   2-Oxobutanoate + Coenzyme A + Nicotinamide adenine dinucleotide → CO2 + Nicotinamide adenine dinucleotide - reduced + Propanoyl-CoA  (cytosol)

16. Choline dehydrogenase (FAD acceptor), mitochondrial, EC 1.1.99.1
   Choline + Flavin adenine dinucleotide oxidized → Betaine aldehyde + Flavin adenine dinucleotide reduced  (mitochondrion)

17. Betaine-aldehyde dehydrogenase, mitochondrial, EC 1.2.1.8
   Betaine aldehyde + H2O + Nicotinamide adenine dinucleotide → Glycine betaine + 2 H+ + Nicotinamide adenine dinucleotide - reduced  (mitochondrion)

18. Sarcosine oxidase, peroxisomal, EC 1.5.3.1
   H2O + O2 + Sarcosine → Formaldehyde + Glycine + Hydrogen peroxide  (peroxisome)

19. Acetyl-CoA:glycine C-acetyltransferase, EC 2.3.1.29, 2.3.1.37
   Acetyl-CoA + Glycine ⇌ L-2-Amino-3-oxobutanoate + Coenzyme A + H+  (peroxisome)

20. L-2-amino-3-oxobutanoate decarboxylation (spontaneous), EC 1.1.1.381
   L-2-Amino-3-oxobutanoate + H+ → Aminoacetone + CO2  (peroxisome)

21. Amine oxidase, glyoxysomal, EC 1.4.3.21, 1.4.3.4, 1.4.3.6
   Aminoacetone + H2O + H+ + O2 → Hydrogen peroxide + Methylglyoxal + Ammonium  (peroxisome)

22. Glycine oxidase, perixosomal, EC 1.4.3.19, 1.4.3.3
   Glycine + H2O + O2 → Glyoxylate + Hydrogen peroxide + Ammonium  (peroxisome)

23. L-Serine hydro-lyase, EC 4.3.1.17
   L-Serine → 2-Aminoacrylate + H2O  (cytosol)

24. 2-Aminoacrylate hydrolysis, EC 4.3.1.17
   2-Aminoacrylate + H2O → Ammonium + Pyruvate  (cytosol)

25. Serine-pyruvate aminotransferase (irreversible), peroxisomal, EC 2.6.1.51
   Pyruvate + L-Serine ⇌ L-Alanine + Hydroxypyruvate  (peroxisome)

26. L-threonine 3-dehydrogenase, mitochondrial, EC 1.1.1.103
   Nicotinamide adenine dinucleotide + L-Threonine → L-2-Amino-3-oxobutanoate + H+ + Nicotinamide adenine dinucleotide - reduced  (mitochondrion)

27. Glycolate dehydrogenase
   Oxidized ferredoxin + Glycolate → Reduced ferredoxin + Glyoxylate  (mitochondrion)

28. ATP:(R)-glycerate 3-phosphotransferase, EC 2.7.1.31
   ATP + (R)-Glycerate → 3-Phospho-D-glycerate + ADP + H+  (chloroplast)

29. Phosphoglycerate dehydrogenase, EC 1.1.1.95
   3-Phospho-D-glycerate + Nicotinamide adenine dinucleotide → 3-Phosphohydroxypyruvate + H+ + Nicotinamide adenine dinucleotide - reduced  (chloroplast)

30. Phosphoserine aminotransferase, EC 2.6.1.52
   3-Phosphohydroxypyruvate + L-Glutamate ⇌ 2-Oxoglutarate + O-Phospho-L-serine  (chloroplast)

31. Phosphoserine phosphatase, EC 3.1.3.3
   H2O + O-Phospho-L-serine → Phosphate + L-Serine  (chloroplast)

32. Threonine ammonia-lyase (serine), EC 4.3.1.15, 4.3.1.17, 4.3.1.19
   L-Serine → Ammonium + Pyruvate  (chloroplast)

33. Homoserine kinase, EC 2.7.1.39
   ATP + L-Homoserine → ADP + H+ + O-Phospho-L-homoserine  (chloroplast)

34. Threonine synthase, EC 4.2.3.1
   H2O + O-Phospho-L-homoserine → Phosphate + L-Threonine  (chloroplast)

35. Threonine aldolase, EC 4.1.2.48, 4.1.2.5
   L-Threonine → Acetaldehyde + Glycine  (chloroplast)

36. Phosphoglycolate phosphatase, chloroplast, EC 3.1.3.18
   2-Phosphoglycolate + H2O → Glycolate + Phosphate  (chloroplast)

37. Serine racemase, EC 5.1.1.10, 5.1.1.18
   L-Serine ⇌ D-Serine  (cytosol)

38. Aminoacetaldehyde CO2 ligase  spontaneous reaction
   2-Aminomalonate semialdehyde + H+ → Aminoacetaldehyde + CO2  (cytosol)

39. DABAAT, EC 2.6.1.76
   L-2,4-Diaminobutanoate + 2-Oxoglutarate + 2 H+ ⇌ L-Aspartate 4-semialdehyde + L-Glutamate  (cytosol)

40. L-serine ammonia-lyase, EC 4.3.1.15, 4.3.1.17, 4.3.1.19
   L-Serine → H+ + Ammonia + Pyruvate  (cytosol)

41. GCC2, EC 2.1.2.10
   S aminomethyldihydrolipoamide + 5,6,7,8-Tetrahydrofolate → Dihydrolipoamide + 5,10-Methylenetetrahydrofolate + Ammonium  (cytosol)

42. L-cysteine, EC 4.2.1.22, 4.4.1.1
   Hydrogen sulfide + L-Serine → L-Cysteine + H2O  (cytosol)

43. Dihydrolipoamide dehydrogenase
   Dihydrolipoyl carrier protein LarG + Nicotinamide adenine dinucleotide → H+ + Lipoyl carrier protein LarG + Nicotinamide adenine dinucleotide - reduced  (cytosol)

44. Dimethylglycine dehydrogenase, mitochondrial
   N,N-Dimethylglycine + Flavin adenine dinucleotide oxidized + H2O → Flavin adenine dinucleotide reduced + Formaldehyde + Sarcosine  (mitochondrion)

45. Glycine N-methyltransferase, EC 2.1.1.156, 2.1.1.162, 2.1.1.20
   S-Adenosyl-L-methionine + Glycine → S-Adenosyl-L-homocysteine + H+ + Sarcosine  (cytosol)

46. CAOPT
   Aminoacetone + O2 → Hydrogen peroxide + Methylglyoxal + Ammonia  (cytosol)

47. Aldose reductase, EC 1.2.1.19, 1.2.1.23, 1.2.1.49
   H2O + Methylglyoxal + Nicotinamide adenine dinucleotide phosphate → 2 H+ + Nicotinamide adenine dinucleotide phosphate - reduced + Pyruvate  (cytosol)

48. SERDA
   L-Serine → 2-aminoprop-2-enoate + H2O + H+  (cytosol)

49. APDH
   2-aminoprop-2-enoate + H2O + H+ → Ammonium + Pyruvate  (cytosol)

50. CHOLD3
   Choline + Nicotinamide adenine dinucleotide phosphate → Betaine aldehyde + H+ + Nicotinamide adenine dinucleotide phosphate - reduced  (cytosol)

51. Betaine-aldehyde dehydrogenase, EC 1.2.1.8
   Betaine aldehyde + H2O + Nicotinamide adenine dinucleotide → Glycine betaine + 2 H+ + Nicotinamide adenine dinucleotide - reduced  (cytosol)

52. Betaine-homocysteine S-methyltransferase, EC 2.1.1.5
   Glycine betaine + L-Homocysteine → N,N-Dimethylglycine + L-Methionine  (cytosol)

53. DMGDH
   N,N-Dimethylglycine + Flavin adenine dinucleotide oxidized + H2O → Flavin adenine dinucleotide reduced + Formaldehyde + Sarcosine  (cytosol)

54. BEF
   Betaine aldehyde + Flavin adenine dinucleotide oxidized + H2O → Flavin adenine dinucleotide reduced + Glycine betaine + 2 H+  (cytosol)

55. ALAS
   Glycine + H+ + Succinyl-CoA → 5-Amino-4-oxopentanoate + CO2 + Coenzyme A  (cytosol)